Pentose phosphate pathway in Staphylococcus aureus HI010
Subsystem of AGORA2 Staphylococcus aureus HI010, a genome-scale metabolic model of Staphylococcus aureus HI010, version 2.01. It holds 20 reactions and 19 genes.

1. Deoxyribokinase (DRBK), EC 2.7.1.15
   ATP + 2-deoxy-D-ribose → 2-deoxy-D-ribose 5-phosphate(2-) + ADP + H+  (cytosol)
   Genes: SUU_RS08730

2. 2-Deoxy-D-ribose-5-phosphate acetaldehyde-lyase (DRPAr), EC 4.1.2.4
   2-deoxy-D-ribose 5-phosphate(2-) ⇌ Acetaldehyde + Glyceraldehyde 3-phosphate  (cytosol)
   Genes: SUU_RS04595 or SUU_RS08120

3. Transaldolase (TALA), EC 2.2.1.2
   Glyceraldehyde 3-phosphate + Sedoheptulose 7-phosphate ⇌ D-Erythrose 4-phosphate + D-Fructose 6-phosphate  (cytosol)
   Genes: 1156995.3.2437_41.peg

4. Sedoheptulose 1,7-bisphosphate D-glyceraldehyde-3-phosphate-lyase (FBA3), EC 4.1.2.13
   Sedoheptulose 1,7-bisphosphate ⇌ Dihydroxyacetone phosphate + D-Erythrose 4-phosphate  (cytosol)
   Genes: SUU_RS04535 or SUU_RS06910

5. Transketolase (TKT2), EC 2.2.1.1
   D-Erythrose 4-phosphate + D-xylulose 5-phosphate(2-) ⇌ D-Fructose 6-phosphate + Glyceraldehyde 3-phosphate  (cytosol)
   Genes: 1156995.3.1941_42.peg

6. Transketolase (TKT1), EC 2.2.1.1
   alpha-D-Ribose 5-phosphate + D-xylulose 5-phosphate(2-) ⇌ Glyceraldehyde 3-phosphate + Sedoheptulose 7-phosphate  (cytosol)
   Genes: 1156995.3.1941_42.peg

7. ATPSedoheptulose 7-phosphate 1-phosphotransferase (PFK_3), EC 2.7.1.11
   ATP + Sedoheptulose 7-phosphate → ADP + H+ + Sedoheptulose 1,7-bisphosphate  (cytosol)
   Genes: SUU_RS15770

8. 2-Deoxy-D-Ribose 1-Phosphate 1, 5-Phosphomutase Ec:5.4.2.7 (r0570)
   2-Deoxy-D-ribose 1-phosphate ⇌ 2-deoxy-D-ribose 5-phosphate(2-)  (cytosol)
   Genes: SUU_RS08125

9. glucose 6-phosphate dehydrogenase (G6PDH2)
   D-Glucose 6-phosphate + NADP+ → 6-phospho-D-glucono-1,5-lactone + H+ + NADPH  (cytosol)
   Genes: SUU_RS14875

10. 6-Phosphogluconolactonase (PGL), EC 3.1.1.31
   6-phospho-D-glucono-1,5-lactone + H2O → 6-Phospho-D-gluconate + H+  (cytosol)
   Genes: 1156995.3.2580_32.peg

11. Phosphogluconate Dehydrogenase (GND), EC 1.1.1.351, 1.1.1.44
   6-Phospho-D-gluconate + NADP+ → CO2 + NADPH + D-ribulose 5-phosphate(2-)  (cytosol)
   Genes: 1156995.3.2177_18.peg

12. Ribulose 5-Phosphate 3-Epimerase (RPE), EC 5.1.3.1
   D-ribulose 5-phosphate(2-) ⇌ D-xylulose 5-phosphate(2-)  (cytosol)
   Genes: SUU_RS13140

13. Ribose-5-Phosphate Isomerase (RPI), EC 5.3.1.6
   alpha-D-Ribose 5-phosphate ⇌ D-ribulose 5-phosphate(2-)  (cytosol)
   Genes: SUU_RS05595

14. gluconokinase (GNK), EC 2.7.1.12
   ATP + D-gluconate → 6-Phospho-D-gluconate + ADP + H+  (cytosol)
   Genes: SUU_RS06405

15. Phosphopentomutase (PPM), EC 5.4.2.-, 5.4.2.2, 5.4.2.7
   alpha-D-Ribose 1-phosphate ⇌ alpha-D-Ribose 5-phosphate  (cytosol)
   Genes: SUU_RS08125

16. Phosphoribosylpyrophosphate Synthetase (PRPPS), EC 2.7.6.1
   ATP + alpha-D-Ribose 5-phosphate ⇌ AMP + H+ + 5-Phospho-alpha-D-ribose 1-diphosphate  (cytosol)
   Genes: SUU_RS09785

17. Ribokinase (RBK), EC 2.7.1.15
   ATP + D-ribose → ADP + H+ + alpha-D-Ribose 5-phosphate  (cytosol)
   Genes: SUU_RS08730

18. D-Ribulokinase (RBK_D), EC 2.7.1.47
   ATP + D-ribulose → ADP + H+ + D-ribulose 5-phosphate(2-)  (cytosol)
   Genes: SUU_RS10110

19. L-ribulokinase (L-ribulose) (RBK_L1), EC 2.7.1.16
   ATP + L-Ribulose → ADP + H+ + L-Ribulose 5-phosphate  (cytosol)
   Genes: SUU_RS10110

20. Xylitol Dehydrogenase (D-Xyulose-Forming) (XYLTD_Dr), EC 1.1.1.9
   NAD+ + xylitol ⇌ H+ + NADH + D-xylulose  (cytosol)
   Genes: SUU_RS08650 or SUU_RS08670